Pyrimidine metabolism in Prevotella denticola
Subsystem of 28129.60 (emmamglass/Bacterial_Pathogens_GENRE_Database), a genome-scale metabolic model of Prevotella denticola. It holds 63 reactions and 70 genes.
The model file names no subsystems; reactions are grouped by the subsystem or pathway that their identifiers have in BiGG, VMH, KEGG or MetaCyc, so a group may be only a fragment of its pathway.
Identifiers like pdn:HMPREF9137_0355 are KEGG genes, often of other species, which seem to stand in for this genome's matching genes.

reaction | equation | compartment | EC | gene rule | PMID
rxn32257_c: Dutp Pyrophosphatase | dUTP + H2O -> dUMP + PPi + 2 H+ | cytosol | 3.6.1.19, 3.6.1.23 | pdn:HMPREF9137_0355 or bvu:BVU_2575 or pdn:HMPREF9137_0575 | -
rxn32556_c: 5,10-Methylenetetrahydrofolate:dUMP C-methyltransferase | 5-10-Methylenetetrahydrofolate + dUMP -> dTMP + Dihydrofolate | cytosol | 2.1.1.45 | alq:C7Y71_008525 or pdn:HMPREF9137_1204 | -
rxn29955_c: 5'-nucleotidase (dTMP) | H2O + dTMP -> Thymidine + Phosphate | cytosol | 3.1.3.35, 3.1.3.5 | fll:EI427_21450 or pdn:HMPREF9137_1223 or dun:FDZ78_08885 or pdn:HMPREF9137_0037 or aru:ASPU41_09015 or ble:BleG1_3371 or pdn:HMPREF9137_1749 | -
rxn01143_c: ATP:thymidine 5'-phosphotransferase | Thymidine + ATP <-> dTMP + ADP + H+ | cytosol | 2.7.1.21 | pdn:HMPREF9137_2237 | -
rxn31917_c: Dcmp Aminohydrolase | dCMP + H2O + H+ <-> NH3 + dUMP | cytosol | 3.5.4.12 | pdn:HMPREF9137_1246 | -
rxn29956_c: 5'-Nucleotidase (Dump) | H2O + dUMP -> Phosphate + Deoxyuridine | cytosol | 3.1.3.5 | fll:EI427_21450 or pdn:HMPREF9137_1223 or dun:FDZ78_08885 or pdn:HMPREF9137_0037 or aru:ASPU41_09015 or ble:BleG1_3371 or pdn:HMPREF9137_1749 | -
rxn01799_c: deoxyuridine:orthophosphate 2-deoxy-D-ribosyltransferase | Deoxyuridine + Phosphate <-> Uracil + deoxyribose-1-phosphate | cytosol | 2.4.2.1, 2.4.2.23, 2.4.2.3 | pdn:HMPREF9137_1328 or pdn:HMPREF9137_1194 | -
rxn01366_c: Uridine:Phosphate Alpha-D-Ribosyltransferase | Uridine + Phosphate <-> Uracil + Ribose 1-phosphate | cytosol | 2.4.2.2, 2.4.2.3 | pdn:HMPREF9137_1328 | -
rxn29942_c: UMP diphosphorylase | Uracil + PRPP -> PPi + H+ + UMP | cytosol | 2.4.2.9 | pdn:HMPREF9137_0478 | -
rxn31059_c: Rxnqt-4150 | H2O + UMP -> Phosphate + Uridine | cytosol | 3.1.3.5 | fll:EI427_21450 or pdn:HMPREF9137_1223 or dun:FDZ78_08885 or pdn:HMPREF9137_0037 or aru:ASPU41_09015 or ble:BleG1_3371 or pdn:HMPREF9137_1749 | -
rxn00715_c: ITP:uridine 5'-phosphotransferase | ITP + Uridine <-> IDP + H+ + UMP | cytosol | 2.7.1.48 | pdn:HMPREF9137_1827 or pdn:HMPREF9137_0565 | -
rxn00707_c: ITP:cytidine 5'-phosphotransferase | ITP + Cytidine <-> CMP + H+ + IDP | cytosol | 2.7.1.48 | pdn:HMPREF9137_1827 or pdn:HMPREF9137_0565 | -
rxn01679_c: dUTP:uridine 5'-phosphotransferase | Uridine + dUTP <-> H+ + UMP + dUDP | cytosol | 2.7.1.48 | pdn:HMPREF9137_1827 or pdn:HMPREF9137_0565 | -
rxn01370_c: dGTP:uridine 5'-phosphotransferase | dGTP + Uridine <-> H+ + UMP + dGDP | cytosol | 2.7.1.48 | pdn:HMPREF9137_1827 or pdn:HMPREF9137_0565 | -
rxn38833_c: GTP:uridine 5'-phosphotransferase | GTP + Uridine <-> GDP + H+ + UMP | cytosol | 2.7.1.48 | pdn:HMPREF9137_1827 or pdn:HMPREF9137_0565 | -
rxn00712_c: UTP:uridine 5'-phosphotransferase | UTP + Uridine <-> UDP + H+ + UMP | cytosol | 2.7.1.48 | pdn:HMPREF9137_1827 or pdn:HMPREF9137_0565 | -
rxn01674_c: dCTP:uridine 5'-phosphotransferase | Uridine + dCTP <-> H+ + UMP + dCDP | cytosol | 2.7.1.48 | pdn:HMPREF9137_1827 or pdn:HMPREF9137_0565 | -
rxn01516_c: dTTP:uridine 5'-phosphotransferase | Uridine + TTP <-> H+ + UMP + dTDP | cytosol | 2.7.1.48 | pdn:HMPREF9137_1827 or pdn:HMPREF9137_0565 | -
rxn38831_c: ATP:uridine 5'-phosphotransferase | ATP + Uridine <-> ADP + H+ + UMP | cytosol | 2.7.1.48 | pdn:HMPREF9137_1827 or pdn:HMPREF9137_0565 | -
rxn01129_c: dATP:uridine 5'-phosphotransferase | dATP + Uridine <-> H+ + UMP + dADP | cytosol | 2.7.1.48 | pdn:HMPREF9137_1827 or pdn:HMPREF9137_0565 | -
rxn32095_c: Ump Kinase | ATP + H+ + UMP <-> ADP + UDP | cytosol | 2.7.4.14, 2.7.4.22, 2.7.4.4 | pdn:HMPREF9137_2035 or rho:RHOM_07605 or pdn:HMPREF9137_0220 | -
rxn01128_c: dATP:cytidine 5'-phosphotransferase | dATP + Cytidine <-> CMP + H+ + dADP | cytosol | 2.7.1.48 | pdn:HMPREF9137_1827 or pdn:HMPREF9137_0565 | -
rxn01515_c: dTTP:cytidine 5'-phosphotransferase | TTP + Cytidine <-> dTDP + CMP + H+ | cytosol | 2.7.1.48 | pdn:HMPREF9137_1827 or pdn:HMPREF9137_0565 | -
rxn30430_c: 2'-Deoxycytidine diphosphate:oxidized-thioredoxin 2'-oxidoreductase | CDP + trdrd <-> dCDP + H2O + trdox | cytosol | 1.17.4.1 | pdn:HMPREF9137_0547 or pdn:HMPREF9137_0548 or pdn:HMPREF9137_2495 or erm:EYR00_05710 | -
rxn01705_c: dCTP:cytidine 5'-phosphotransferase | dCTP + Cytidine <-> CMP + H+ + dCDP | cytosol | 2.7.1.48 | pdn:HMPREF9137_1827 or pdn:HMPREF9137_0565 | -
rxn28376_c: Cytidylate Kinase | ATP + H+ + dCMP <-> ADP + dCDP | cytosol | 2.7.4.14, 2.7.4.25 | pdn:HMPREF9137_2035 or rho:RHOM_07605 | -
rxn32758_c: Thioredoxin Reductase (Nadph) | trdox + NADPH + H+ <-> trdrd + NADP | cytosol | 1.6.4.5, 1.8.1.9 | pdn:HMPREF9137_1214 or mdx:BTO20_18380 or tac:Ta0984 or mcht:MCHIJ_41150 | -
rxn30431_c: 2'-Deoxyuridine 5'-diphosphate:oxidized-thioredoxin | UDP + trdrd <-> dUDP + H2O + trdox | cytosol | 1.17.4.1 | pdn:HMPREF9137_0547 or pdn:HMPREF9137_0548 or pdn:HMPREF9137_2495 or erm:EYR00_05710 | -
rxn01706_c: dUTP:cytidine 5'-phosphotransferase | dUTP + Cytidine <-> CMP + H+ + dUDP | cytosol | 2.7.1.48 | pdn:HMPREF9137_1827 or pdn:HMPREF9137_0565 | -
rxn01510_c: dGTP:cytidine 5'-phosphotransferase | dGTP + Cytidine <-> CMP + H+ + dGDP | cytosol | 2.7.1.48 | pdn:HMPREF9137_1827 or pdn:HMPREF9137_0565 | -
rxn33463_c: Cytidine Deaminase | H2O + H+ + Cytidine <-> NH3 + Uridine | cytosol | 3.5.4.5 | pdn:HMPREF9137_0551 or dau:Daud_2046 | -
rxn01800_c: Deoxycytidine aminohydrolase | H2O + H+ + Deoxycytidine <-> NH3 + Deoxyuridine | cytosol | 3.5.4.14, 3.5.4.5 | pdn:HMPREF9137_0551 or dau:Daud_2046 | -
rxn01518_c: ATP:deoxyuridine 5'-phosphotransferase | ATP + Deoxyuridine <-> ADP + H+ + dUMP | cytosol | 2.7.1.21 | pdn:HMPREF9137_2237 | -
rxn05848_c: UTP:RNA uridylyltransferase | PPi -> UTP | cytosol | 2.7.7.48, 2.7.7.52, 2.7.7.6 | pdn:HMPREF9137_0902 or pdn:HMPREF9137_0946 or coo:CCU_27490 or pdn:HMPREF9137_0903 | -
rxn33242_c: CTP synthase | UTP + H2O + ATP + L-Glutamine -> CTP + ADP + Phosphate + L-Glutamate + 2 H+ | cytosol | 6.3.4.2 | pdn:HMPREF9137_1906 or hhm:BN341_18130 | -
rxn32058_c: Utp:Ammonia Ligase (Adp-Forming) | ATP + NH3 + UTP -> ADP + Phosphate + CTP + 2 H+ | cytosol | 6.3.4.2 | pdn:HMPREF9137_1906 or hhm:BN341_18130 | -
rxn00368_c: UTP:cytidine 5'-phosphotransferase | UTP + Cytidine <-> UDP + CMP + H+ | cytosol | 2.7.1.48 | pdn:HMPREF9137_1827 or pdn:HMPREF9137_0565 | -
rxn05847_c: Ctp:Rna Cytidylyltransferase (Dna-Directed) | PPi -> CTP | cytosol | 2.7.7.48, 2.7.7.6 | pdn:HMPREF9137_0902 or pdn:HMPREF9137_0946 or coo:CCU_27490 or pdn:HMPREF9137_0903 | -
rxn05818_c: Deoxycytidine Triphosphate:Dna Deoxynucleotidyltransferase (Dna-Directed) | PPi -> dCTP | cytosol | 2.7.7.7 | pdn:HMPREF9137_2224 or pdn:HMPREF9137_1673 or pdn:HMPREF9137_0578 or fpd:CTM68_08440 or pdn:HMPREF9137_1270 or pdn:HMPREF9137_1543 or hya:HY04AAS1_0542 or mtt:Ftrac_3565 or sgp:SpiGrapes_1945 or pdn:HMPREF9137_1559 or laci:CW733_05520 or cts:Ctha_0031 or pdn:HMPREF9137_1271 | -
rxn05819_c: Deoxythymidine Triphosphate:Dna Deoxynucleotidyltransferase (Dna-Directed) | PPi -> TTP | cytosol | 2.7.7.7 | pdn:HMPREF9137_2224 or pdn:HMPREF9137_1673 or pdn:HMPREF9137_0578 or fpd:CTM68_08440 or pdn:HMPREF9137_1270 or pdn:HMPREF9137_1543 or hya:HY04AAS1_0542 or mtt:Ftrac_3565 or sgp:SpiGrapes_1945 or pdn:HMPREF9137_1559 or laci:CW733_05520 or cts:Ctha_0031 or pdn:HMPREF9137_1271 | -
rxn38060_c: CARBPSYN-RXN | H2CO3 + H2O + 2 ATP + L-Glutamine -> 2 ADP + Phosphate + L-Glutamate + 2 H+ + Carbamoylphosphate | cytosol | 6.3.5.5 | pdn:HMPREF9137_1361 or pdn:HMPREF9137_1362 or ccn:H924_01520 or haxi:HAALTHF_04080n | -
rxn35448_c: ASPCARBTRANS-RXN | Carbamoylphosphate + L-Aspartate -> N-Carbamoyl-L-aspartate + Phosphate + H+ | cytosol | 2.1.3.2 | pdn:HMPREF9137_2306 or pdn:HMPREF9137_2308 | -
rxn35449_c: Dihydroorotase | H+ + N-Carbamoyl-L-aspartate <-> H2O + S-Dihydroorotate | cytosol | 3.5.2.3 | pdn:HMPREF9137_1555 | -
rxn38082_c: Dihydroorotate Dehydrogenase (Ambiguous) | O2 + S-Dihydroorotate -> H2O2 + Orotate | cytosol | 1.3.3.1, 1.3.98.1 | ldb:Ldb1530 | -
rxn01361_c: (S)-Dihydroorotate:Nad+ Oxidoreductase | NAD + S-Dihydroorotate <-> NADH + H+ + Orotate | cytosol | 1.3.1.14, 1.3.3.2 | pdn:HMPREF9137_1457 or tsu:Tresu_2513 | -
rxn38243_c: OPRT | Orotidylic acid + PPi + H+ <-> PRPP + Orotate | cytosol | 2.4.2.10 | pdn:HMPREF9137_0292 | -
rxn32982_c: Cytidine-5'-Monophosphate Phosphohydrolase | CMP + H2O -> Cytidine + Phosphate | cytosol | 3.1.3.5, 3.1.3.91 | fll:EI427_21450 or pdn:HMPREF9137_1223 or dun:FDZ78_08885 or pdn:HMPREF9137_0037 or aru:ASPU41_09015 or ble:BleG1_3371 or pdn:HMPREF9137_1749 | -
rxn00365_c: ATP:cytidine 5'-phosphotransferase | ATP + Cytidine <-> ADP + CMP + H+ | cytosol | 2.7.1.-, 2.7.1.213, 2.7.1.48 | pdn:HMPREF9137_1827 or pdn:HMPREF9137_0565 | -
rxn00369_c: GTP:cytidine 5'-phosphotransferase | GTP + Cytidine <-> GDP + CMP + H+ | cytosol | 2.7.1.-, 2.7.1.48 | pdn:HMPREF9137_1827 or pdn:HMPREF9137_0565 | -
rxn27766_c: Cytidylate Kinase | ATP + CMP + H+ <-> ADP + CDP | cytosol | 2.7.4.14, 2.7.4.25 | pdn:HMPREF9137_2035 or rho:RHOM_07605 | -
rxn05843_c: Polyribonucleotide:Phosphate Uridylyltransferase | Phosphate -> UDP | cytosol | 2.7.7.8 | pdn:HMPREF9137_0650 | -
rxn05845_c: Polyribonucleotide:Phosphate Cytidylyltransferase | Phosphate -> CDP | cytosol | 2.7.7.8 | pdn:HMPREF9137_0650 | -
rxn16149_c: 3-Hydroxypropionate:Nadp+ Oxidoreductase | Hydracrylic acid + NADP <-> 3-Oxopropanoate + NADPH + H+ | cytosol | 1.1.1.-, 1.1.1.298 | pdn:HMPREF9137_1273 | -
rxn38244_c: ODCase | H+ + Orotidylic acid -> CO2 + UMP | cytosol | 4.1.1.23 | pdn:HMPREF9137_2334 | -
rxn19341_c: 2',3'-Cyclic UMP 3'-nucleotidohydrolase | 2',3'-Cyclic UMP + H2O <-> 3'-UMP + H+ | cytosol | 3.1.4.16 | pdn:HMPREF9137_1400 | -
rxn17767_c: 3'-nucleotidase (3'-UMP) | H2O + 3'-UMP -> Phosphate + Uridine | cytosol | 3.1.3.6 | pdn:HMPREF9137_1400 | -
rxn19340_c: 2',3'-Cyclic CMP 3'-nucleotidohydrolase | 2',3'-Cyclic CMP + H2O <-> 3'-CMP + H+ | cytosol | 3.1.4.16 | pdn:HMPREF9137_1400 | -
rxn17766_c: 3'-nucleotidase (3'-cMP) | H2O + 3'-CMP -> Phosphate + Cytidine | cytosol | 3.1.3.6 | pdn:HMPREF9137_1400 | -
rxn16828_c: R09982 | (2Z)-3-aminoprop-2-enoate -> (2Z)-3-aminoprop-2-eneperoxoic acid | cytosol | - | cdm:AFK67_07575 | -
rxn01025_c: 5-Methylcytosine aminohydrolase | 5-Methylcytosine + H2O + H+ <-> Thymine + NH3 | cytosol | 3.5.4.1 | loki:Lokiarch_40350 | -
rxn00717_c: Cytosine aminohydrolase | Cytosine + H2O + H+ -> NH3 + Uracil | cytosol | 3.5.4.1 | loki:Lokiarch_40350 | -
rxn01220_c: ATP:deoxycitidine 5'-phosphotransferase | Deoxycytidine + ATP <-> ADP + H+ + dCMP | cytosol | 2.7.1.145, 2.7.1.74 | pdn:HMPREF9137_1216 or pdn:HMPREF9137_1215 | -
rxn29952_c: 5'-Nucleotidase (Dcmp) | H2O + dCMP -> Phosphate + Deoxycytidine | cytosol | 3.1.3.-, 3.1.3.5 | fll:EI427_21450 or pdn:HMPREF9137_1223 or dun:FDZ78_08885 or pdn:HMPREF9137_0037 or aru:ASPU41_09015 or ble:BleG1_3371 or pdn:HMPREF9137_1749 | -

Genes: pdn:HMPREF9137_1328, pdn:HMPREF9137_1194, pdn:HMPREF9137_0355, bvu:BVU_2575, pdn:HMPREF9137_0575, alq:C7Y71_008525, pdn:HMPREF9137_1204, pdn:HMPREF9137_1214, mdx:BTO20_18380, tac:Ta0984, mcht:MCHIJ_41150, pdn:HMPREF9137_1906, hhm:BN341_18130, ldb:Ldb1530, pdn:HMPREF9137_2306, pdn:HMPREF9137_2308, pdn:HMPREF9137_0902, pdn:HMPREF9137_0946, coo:CCU_27490, pdn:HMPREF9137_0903, pdn:HMPREF9137_2224, pdn:HMPREF9137_1673, pdn:HMPREF9137_0578, fpd:CTM68_08440, pdn:HMPREF9137_1270, pdn:HMPREF9137_1543, hya:HY04AAS1_0542, mtt:Ftrac_3565, sgp:SpiGrapes_1945, pdn:HMPREF9137_1559, laci:CW733_05520, cts:Ctha_0031, pdn:HMPREF9137_1271, pdn:HMPREF9137_1361, pdn:HMPREF9137_1362, ccn:H924_01520, haxi:HAALTHF_04080n, pdn:HMPREF9137_1246, pdn:HMPREF9137_1216, pdn:HMPREF9137_1215, pdn:HMPREF9137_1457, tsu:Tresu_2513, pdn:HMPREF9137_0547, pdn:HMPREF9137_0548, pdn:HMPREF9137_2495, erm:EYR00_05710, fll:EI427_21450, pdn:HMPREF9137_1223, dun:FDZ78_08885, pdn:HMPREF9137_0037, aru:ASPU41_09015, ble:BleG1_3371, pdn:HMPREF9137_1749, pdn:HMPREF9137_1827, pdn:HMPREF9137_0565, pdn:HMPREF9137_0551, dau:Daud_2046, pdn:HMPREF9137_2035, rho:RHOM_07605, pdn:HMPREF9137_0220, pdn:HMPREF9137_0650, pdn:HMPREF9137_0292, pdn:HMPREF9137_1273, pdn:HMPREF9137_0478, pdn:HMPREF9137_2334, pdn:HMPREF9137_1555, pdn:HMPREF9137_1400, cdm:AFK67_07575, loki:Lokiarch_40350, pdn:HMPREF9137_2237